Faecalibacterium_0 (cgj-tang/MAMBO_MCMC_run): Reactions with no subsystem (part 2 of 2)
Organism: an organism or community that the file does not name
280 reactions and 196 genes.

reaction | equation | compartment | EC | gene rule | PMID
12-methyl-3-oxo-tetra-decanoyl-ACP:NADP+ oxidoreductase | NADPH + H+ + 12-methyl-3-oxo-tetra-decanoyl-ACP <=> NADP + 12-methyl-3-hydroxy-tetra-decanoyl-ACP | cytosol_0 | 1.1.1.0 | (kb|g.1372.peg.1602) or (kb|g.1372.peg.2733) or (kb|g.1372.peg.1263) | -
12-methyl-3-hydroxy-tetra-decanoyl-ACP hydro-lyase | 12-methyl-3-hydroxy-tetra-decanoyl-ACP <=> H2O + 12-methyl-trans-tetra-dec-2-enoyl-ACP | cytosol_0 | 4.2.1.0 | kb|g.1372.peg.1312 | -
12-methyl-trans-tetra-dec-2-enoyl-ACP:NAD+ oxidoreductase (A-specific) | NADH + H+ + 12-methyl-trans-tetra-dec-2-enoyl-ACP => NAD + 12-methyl-tetra-decanoyl-ACP | cytosol_0 | 1.3.1.0 | unknown gene | -
12-methyl-tetra-decanoyl-ACP:malonyl-[acyl-carrier-protein] C-acyltransferase (decarboxylating) | H+ + Malonyl-acyl-carrierprotein- + 12-methyl-tetra-decanoyl-ACP => CO2 + ACP + 14-methyl-3-oxo-hexa-decanoyl-ACP | cytosol_0 | 2.3.1.0 | (kb|g.1372.peg.1207) and (kb|g.1372.peg.1447) | -
14-methyl-3-oxo-hexa-decanoyl-ACP:NADP+ oxidoreductase | NADPH + H+ + 14-methyl-3-oxo-hexa-decanoyl-ACP <=> NADP + 14-methyl-3-hydroxy-hexa-decanoyl-ACP | cytosol_0 | 1.1.1.0 | (kb|g.1372.peg.1602) or (kb|g.1372.peg.2733) or (kb|g.1372.peg.1263) | -
14-methyl-3-hydroxy-hexa-decanoyl-ACP hydro-lyase | 14-methyl-3-hydroxy-hexa-decanoyl-ACP <=> H2O + 14-methyl-trans-hexa-dec-2-enoyl-ACP | cytosol_0 | 4.2.1.0 | kb|g.1372.peg.1312 | -
14-methyl-trans-hexa-dec-2-enoyl-ACP:NAD+ oxidoreductase (A-specific) | NADH + H+ + 14-methyl-trans-hexa-dec-2-enoyl-ACP => NAD + 14-methyl-hexa-decanoyl-ACP | cytosol_0 | 1.3.1.0 | unknown gene | -
5-methyl-3-oxo-hexanoyl-ACP:NADP+ oxidoreductase | NADPH + H+ + 5-methyl-3-oxo-hexanoyl-ACP <=> NADP + 5-methyl-3-hydroxy-hexanoyl-ACP | cytosol_0 | 1.1.1.0 | (kb|g.1372.peg.1602) or (kb|g.1372.peg.2733) or (kb|g.1372.peg.1263) | -
5-methyl-3-hydroxy-hexanoyl-ACP hydro-lyase | 5-methyl-3-hydroxy-hexanoyl-ACP <=> H2O + 5-methyl-trans-hex-2-enoyl-ACP | cytosol_0 | 4.2.1.0 | kb|g.1372.peg.1312 | -
5-methyl-trans-hex-2-enoyl-ACP:NAD+ oxidoreductase (A-specific) | NADH + H+ + 5-methyl-trans-hex-2-enoyl-ACP => NAD + 5-methyl-hexanoyl-ACP | cytosol_0 | 1.3.1.0 | unknown gene | -
5-methyl-hexanoyl-ACP:malonyl-[acyl-carrier-protein] C-acyltransferase (decarboxylating) | H+ + Malonyl-acyl-carrierprotein- + 5-methyl-hexanoyl-ACP => CO2 + ACP + 7-methyl-3-oxo-octanoyl-ACP | cytosol_0 | 2.3.1.0 | (kb|g.1372.peg.1207) and (kb|g.1372.peg.1447) | -
7-methyl-3-oxo-octanoyl-ACP:NADP+ oxidoreductase | NADPH + H+ + 7-methyl-3-oxo-octanoyl-ACP <=> NADP + 7-methyl-3-hydroxy-octanoyl-ACP | cytosol_0 | 1.1.1.0 | (kb|g.1372.peg.1602) or (kb|g.1372.peg.2733) or (kb|g.1372.peg.1263) | -
7-methyl-3-hydroxy-octanoyl-ACP hydro-lyase | 7-methyl-3-hydroxy-octanoyl-ACP <=> H2O + 7-methyl-trans-oct-2-enoyl-ACP | cytosol_0 | 4.2.1.0 | kb|g.1372.peg.1312 | -
7-methyl-trans-oct-2-enoyl-ACP:NAD+ oxidoreductase (A-specific) | NADH + H+ + 7-methyl-trans-oct-2-enoyl-ACP => NAD + 7-methyl-octanoyl-ACP | cytosol_0 | 1.3.1.0 | unknown gene | -
7-methyl-octanoyl-ACP:malonyl-[acyl-carrier-protein] C-acyltransferase (decarboxylating) | H+ + Malonyl-acyl-carrierprotein- + 7-methyl-octanoyl-ACP => CO2 + ACP + 9-methyl-3-oxo-decanoyl-ACP | cytosol_0 | 2.3.1.0 | (kb|g.1372.peg.1207) and (kb|g.1372.peg.1447) | -
9-methyl-3-oxo-decanoyl-ACP:NADP+ oxidoreductase | NADPH + H+ + 9-methyl-3-oxo-decanoyl-ACP <=> NADP + 9-methyl-3-hydroxy-decanoyl-ACP | cytosol_0 | 1.1.1.0 | (kb|g.1372.peg.1602) or (kb|g.1372.peg.2733) or (kb|g.1372.peg.1263) | -
9-methyl-3-hydroxy-decanoyl-ACP hydro-lyase | 9-methyl-3-hydroxy-decanoyl-ACP <=> H2O + 9-methyl-trans-dec-2-enoyl-ACP | cytosol_0 | 4.2.1.0 | kb|g.1372.peg.1312 | -
9-methyl-trans-dec-2-enoyl-ACP:NAD+ oxidoreductase (A-specific) | NADH + H+ + 9-methyl-trans-dec-2-enoyl-ACP => NAD + 9-methyl-decanoyl-ACP | cytosol_0 | 1.3.1.0 | unknown gene | -
9-methyl-decanoyl-ACP:malonyl-[acyl-carrier-protein] C-acyltransferase (decarboxylating) | H+ + Malonyl-acyl-carrierprotein- + 9-methyl-decanoyl-ACP => CO2 + ACP + 11-methyl-3-oxo-dodecanoyl-ACP | cytosol_0 | 2.3.1.0 | (kb|g.1372.peg.1207) and (kb|g.1372.peg.1447) | -
11-methyl-3-oxo-dodecanoyl-ACP:NADP+ oxidoreductase | NADPH + H+ + 11-methyl-3-oxo-dodecanoyl-ACP <=> NADP + 11-methyl-3-hydroxy-dodecanoyl-ACP | cytosol_0 | 1.1.1.0 | (kb|g.1372.peg.1602) or (kb|g.1372.peg.2733) or (kb|g.1372.peg.1263) | -
11-methyl-3-hydroxy-dodecanoyl-ACP hydro-lyase | 11-methyl-3-hydroxy-dodecanoyl-ACP <=> H2O + 11-methyl-trans-dodec-2-enoyl-ACP | cytosol_0 | 4.2.1.0 | kb|g.1372.peg.1312 | -
11-methyl-trans-dodec-2-enoyl-ACP:NAD+ oxidoreductase (A-specific) | NADH + H+ + 11-methyl-trans-dodec-2-enoyl-ACP => NAD + 11-methyl-dodecanoyl-ACP | cytosol_0 | 1.3.1.0 | unknown gene | -
11-methyl-dodecanoyl-ACP:malonyl-[acyl-carrier-protein] C-acyltransferase (decarboxylating) | H+ + Malonyl-acyl-carrierprotein- + 11-methyl-dodecanoyl-ACP => CO2 + ACP + 13-methyl-3-oxo-tetra-decanoyl-ACP | cytosol_0 | 2.3.1.0 | (kb|g.1372.peg.1207) and (kb|g.1372.peg.1447) | -
13-methyl-3-oxo-tetra-decanoyl-ACP:NADP+ oxidoreductase | NADPH + H+ + 13-methyl-3-oxo-tetra-decanoyl-ACP <=> NADP + 13-methyl-3-hydroxy-tetra-decanoyl-ACP | cytosol_0 | 1.1.1.0 | (kb|g.1372.peg.1602) or (kb|g.1372.peg.2733) or (kb|g.1372.peg.1263) | -
13-methyl-3-hydroxy-tetra-decanoyl-ACP hydro-lyase | 13-methyl-3-hydroxy-tetra-decanoyl-ACP <=> H2O + 13-methyl-trans-tetra-dec-2-enoyl-ACP | cytosol_0 | 4.2.1.0 | kb|g.1372.peg.1312 | -
13-methyl-trans-tetra-dec-2-enoyl-ACP:NAD+ oxidoreductase (A-specific) | NADH + H+ + 13-methyl-trans-tetra-dec-2-enoyl-ACP => NAD + 13-methyl-tetra-decanoyl-ACP | cytosol_0 | 1.3.1.0 | unknown gene | -
13-methyl-tetra-decanoyl-ACP:malonyl-[acyl-carrier-protein] C-acyltransferase (decarboxylating) | H+ + Malonyl-acyl-carrierprotein- + 13-methyl-tetra-decanoyl-ACP => CO2 + ACP + 15-methyl-3-oxo-hexa-decanoyl-ACP | cytosol_0 | 2.3.1.0 | (kb|g.1372.peg.1207) and (kb|g.1372.peg.1447) | -
15-methyl-3-oxo-hexa-decanoyl-ACP:NADP+ oxidoreductase | NADPH + H+ + 15-methyl-3-oxo-hexa-decanoyl-ACP <=> NADP + 15-methyl-3-hydroxy-hexa-decanoyl-ACP | cytosol_0 | 1.1.1.0 | (kb|g.1372.peg.1602) or (kb|g.1372.peg.2733) or (kb|g.1372.peg.1263) | -
15-methyl-3-hydroxy-hexa-decanoyl-ACP hydro-lyase | 15-methyl-3-hydroxy-hexa-decanoyl-ACP <=> H2O + 15-methyl-trans-hexa-dec-2-enoyl-ACP | cytosol_0 | 4.2.1.0 | kb|g.1372.peg.1312 | -
15-methyl-trans-hexa-dec-2-enoyl-ACP:NAD+ oxidoreductase (A-specific) | NADH + H+ + 15-methyl-trans-hexa-dec-2-enoyl-ACP => NAD + 15-methyl-hexa-decanoyl-ACP | cytosol_0 | 1.3.1.0 | unknown gene | -
4-methyl-3-oxo-pentanoyl-ACP:NADP+ oxidoreductase | NADPH + H+ + 4-methyl-3-oxo-pentanoyl-ACP <=> NADP + 4-methyl-3-hydroxy-pentanoyl-ACP | cytosol_0 | 1.1.1.0 | (kb|g.1372.peg.1602) or (kb|g.1372.peg.2733) or (kb|g.1372.peg.1263) | -
4-methyl-3-hydroxy-pentanoyl-ACP hydro-lyase | 4-methyl-3-hydroxy-pentanoyl-ACP <=> H2O + 4-methyl-trans-pent-2-enoyl-ACP | cytosol_0 | 4.2.1.0 | kb|g.1372.peg.1312 | -
3-Hydroxyoctodecanoyl-ACP:NADP+ oxidoreductase | NADPH + H+ + 3-Oxooctodecanoyl-ACP <=> NADP + 3-Hydroxyoctodecanoyl-ACP | cytosol_0 | 1.1.1.0 | (kb|g.1372.peg.1602) or (kb|g.1372.peg.2733) or (kb|g.1372.peg.1263) | -
trans-Octodec-2-enoyl-ACP hydro-lyase | 3-Hydroxyoctodecanoyl-ACP <=> H2O + trans-Octodec-2-enoyl-ACP | cytosol_0 | 4.2.1.0 | kb|g.1372.peg.1312 | -
FACOAL150(ISO) | ATP + CoA + H+ + fa3 => PPi + AMP + fa3coa | cytosol_0 | 6.2.1.3 | (kb|g.1372.peg.2130) or (kb|g.1372.peg.1493) or (kb|g.1372.peg.1346) | -
Undecaprenyl-diphospho-N-acetylmuramoyl-(N-acetylglucosamine)- | ATP + NH3 + Undecaprenyl-diphospho-N-acetylmuramoyl--N-acetylglucosamine-L-ala-D-glu-meso-2-6-diaminopimeloyl-D-ala-D-ala => ADP + Phosphate + H+ + Undecaprenyl-diphospho-N-acetylmuramoyl-(N-acetylglucosamine)-L-alanyl-D-glutaminyl-meso-2,6-diaminopimeloyl-D-alanyl-D-alanine | cytosol_0 | 6.3.1.2 | kb|g.1372.peg.504 | -
Protein biosynthesis | => Protein biosynthesis | cytosol_0 | - | (kb|g.1372.peg.1430) and (kb|g.1372.peg.1887) and (kb|g.1372.peg.1226) and (kb|g.1372.peg.1770) and (kb|g.1372.peg.1586) and (kb|g.1372.peg.119) and (kb|g.1372.peg.2344) and (kb|g.1372.peg.1576) and (kb|g.1372.peg.1956) and (kb|g.1372.peg.1024) and (kb|g.1372.peg.656) and (kb|g.1372.peg.2374) and (kb|g.1372.peg.1371) and (kb|g.1372.peg.1159) and (kb|g.1372.peg.206) and (kb|g.1372.peg.1215) and (kb|g.1372.peg.2517) and (kb|g.1372.peg.1462) and (kb|g.1372.peg.290) and (kb|g.1372.peg.420) and (kb|g.1372.peg.854) and (kb|g.1372.peg.1972) and (kb|g.1372.peg.938) and unknown gene and (kb|g.1372.peg.945) and (kb|g.1372.peg.2626) and (kb|g.1372.peg.1738) and (kb|g.1372.peg.737) and (kb|g.1372.peg.20) and (kb|g.1372.peg.2048) and unknown gene and (kb|g.1372.peg.1101) and (kb|g.1372.peg.2568) and (kb|g.1372.peg.2639) and (kb|g.1372.peg.500) and (kb|g.1372.peg.1845) and (kb|g.1372.peg.1729) and (kb|g.1372.peg.447) and (kb|g.1372.peg.1254) and (kb|g.1372.peg.1913) and (kb|g.1372.peg.1271) and (kb|g.1372.peg.281) and unknown gene and (kb|g.1372.peg.858) and (kb|g.1372.peg.1504) and (kb|g.1372.peg.1626) and (kb|g.1372.peg.467) and (kb|g.1372.peg.2735) and (kb|g.1372.peg.322) and (kb|g.1372.peg.1273) and (kb|g.1372.peg.1354) and (kb|g.1372.peg.1027) and unknown genes and (kb|g.1372.peg.1060) and (kb|g.1372.peg.307) and (kb|g.1372.peg.1460) and unknown gene and (kb|g.1372.peg.1808) and (kb|g.1372.peg.2112) and (kb|g.1372.peg.1693) and (kb|g.1372.peg.341) and (kb|g.1372.peg.1134) and (kb|g.1372.peg.1424) and (kb|g.1372.peg.2746) and unknown gene and (kb|g.1372.peg.1561) and (kb|g.1372.peg.2035) and (kb|g.1372.peg.2461) and (kb|g.1372.peg.2321) and (kb|g.1372.peg.1082) and (kb|g.1372.peg.637) and (kb|g.1372.peg.1197) and (kb|g.1372.peg.2409) and (kb|g.1372.peg.1482) and (kb|g.1372.peg.1814) and (kb|g.1372.peg.1052) | -
DNA replication | => DNA replication | cytosol_0 | - | ((kb|g.1372.peg.680) or (kb|g.1372.peg.1528)) and (kb|g.1372.peg.1788) and ((kb|g.1372.peg.2135) or (kb|g.1372.peg.327) or (kb|g.1372.peg.2138) or (kb|g.1372.peg.2087) or (kb|g.1372.peg.135)) and unknown gene and ((kb|g.1372.peg.917) or (kb|g.1372.peg.1116) or (kb|g.1372.peg.2668) or (kb|g.1372.peg.2737)) and (kb|g.1372.peg.2516) and ((kb|g.1372.peg.643) or (kb|g.1372.peg.1539) or (kb|g.1372.peg.607)) and unknown gene and ((kb|g.1372.peg.558) or (kb|g.1372.peg.997)) and (kb|g.1372.peg.791) and unknown genes and (kb|g.1372.peg.442) and (kb|g.1372.peg.920) and (kb|g.1372.peg.1250) and (kb|g.1372.peg.1702) and (kb|g.1372.peg.2316) and (kb|g.1372.peg.1567) and ((kb|g.1372.peg.1428) or (kb|g.1372.peg.1303)) and (kb|g.1372.peg.986) and (kb|g.1372.peg.463) and ((kb|g.1372.peg.355) or (kb|g.1372.peg.399)) and unknown gene | -
6-methyl-heptanoyl-ACP:malonyl-[acyl-carrier-protein] C-acyltransferase (decarboxylating) | H+ + Malonyl-acyl-carrierprotein- + 6-methyl-heptanoyl-ACP => CO2 + ACP + 8-methyl-3-oxo-nonanoyl-ACP | cytosol_0 | 2.3.1.0 | (kb|g.1372.peg.1207) and (kb|g.1372.peg.1447) | -
8-methyl-3-oxo-nonanoyl-ACP:NADP+ oxidoreductase | NADPH + H+ + 8-methyl-3-oxo-nonanoyl-ACP <=> NADP + 8-methyl-3-hydroxy-nonanoyl-ACP | cytosol_0 | 1.1.1.0 | (kb|g.1372.peg.1602) or (kb|g.1372.peg.2733) or (kb|g.1372.peg.1263) | -
8-methyl-3-hydroxy-nonanoyl-ACP hydro-lyase | 8-methyl-3-hydroxy-nonanoyl-ACP <=> H2O + 8-methyl-trans-non-2-enoyl-ACP | cytosol_0 | 4.2.1.0 | kb|g.1372.peg.1312 | -
succinate dehyrdogenase | FADH2 + Ubiquinone-8 => FAD + Ubiquinol-8 | cytosol_0 | - | unknown gene and (kb|g.1372.peg.1759) | -
Glycerophosphodiester phosphodiesterase (Glycerophosphoglycerol) | H2O + Glycerophosphoglycerol => Glycerol-3-phosphate + Glycerol | cytosol_0 | 3.1.4.46 | (kb|g.1372.peg.2338) or (kb|g.1372.peg.2075) | -
glycerol-3-phosphate acyltransferase (C16:0) | Glycerol-3-phosphate + Palmitoyl-ACP => ACP + 1-hexadecanoyl-sn-glycerol 3-phosphate | cytosol_0 | 2.3.1.15 | (kb|g.1372.peg.185) and (kb|g.1372.peg.1536) | -
palmitoyl-1-acylglycerol-3-phosphate O-acyltransferase | Palmitoyl-CoA + 1-hexadecanoyl-sn-glycerol 3-phosphate => CoA + 1,2-dihexadecanoyl-sn-glycerol 3-phosphate | cytosol_0 | 2.3.1.51 | kb|g.1372.peg.2780 | -
CDP-diacylglycerol synthetase (n-C16:0) | CTP + 1,2-dihexadecanoyl-sn-glycerol 3-phosphate <=> PPi + CDP-1,2-dihexadecanoylglycerol | cytosol_0 | 2.7.7.41 | kb|g.1372.peg.1026 | -
Phosphatidylglycerol synthase (n-C16:0) | Glycerol-3-phosphate + CDP-1,2-dihexadecanoylglycerol <=> CMP + Phosphatidylglycerophosphate dihexadecanoyl | cytosol_0 | 2.7.8.5 | (kb|g.1372.peg.1987) or (kb|g.1372.peg.2501) | -
phosphatidylglycerol phosphate phosphatase (n-C16:0) | H2O + Phosphatidylglycerophosphate dihexadecanoyl => Phosphate + H+ + Phosphatidylglycerol dihexadecanoyl | cytosol_0 | 3.1.3.27 | kb|g.1372.peg.1916 | -
1-hexadecanoyl-sn-glycerol 3-phosphate O-acyltransferase (n-C16:0) | Palmitoyl-ACP + 1-hexadecanoyl-sn-glycerol 3-phosphate => ACP + 1,2-dihexadecanoyl-sn-glycerol 3-phosphate | cytosol_0 | 2.3.1.51 | kb|g.1372.peg.2780 | -
glycerol-3-phosphate acyltransferase (C18:0) | Glycerol-3-phosphate + Octadecanoyl-ACP => ACP + 1-octadecanoyl-sn-glycerol 3-phosphate | cytosol_0 | 2.3.1.15 | (kb|g.1372.peg.185) and (kb|g.1372.peg.1536) | -
1-octadecanoyl-sn-glycerol 3-phosphate O-acyltransferase (n-C18:0) | Octadecanoyl-ACP + 1-octadecanoyl-sn-glycerol 3-phosphate => ACP + 1,2-dioctadecanoyl-sn-glycerol 3-phosphate | cytosol_0 | 2.3.1.51 | kb|g.1372.peg.2780 | -
Phosphatidylglycerol synthase (n-C18:1) | Glycerol-3-phosphate + CDP-1,2-dioctadec-11-enoylglycerol <=> CMP + Phosphatidylglycerophosphate dioctadec-11-enoyl | cytosol_0 | 2.7.8.5 | (kb|g.1372.peg.1987) or (kb|g.1372.peg.2501) | -
phosphatidylglycerol phosphate phosphatase (n-C18:1) | H2O + Phosphatidylglycerophosphate dioctadec-11-enoyl => Phosphate + H+ + Phosphatidylglycerol dioctadec-11-enoyl | cytosol_0 | 3.1.3.27 | kb|g.1372.peg.1916 | -
Phosphatidylglycerol synthase (n-C14:1) | Glycerol-3-phosphate + CDP-1,2-ditetradec-7-enoylglycerol <=> CMP + Phosphatidylglycerophosphate ditetradec-7-enoyl | cytosol_0 | 2.7.8.5 | (kb|g.1372.peg.1987) or (kb|g.1372.peg.2501) | -
phosphatidylglycerol phosphate phosphatase (n-C14:1) | H2O + Phosphatidylglycerophosphate ditetradec-7-enoyl => Phosphate + H+ + Phosphatidylglycerol ditetradec-7-enoyl | cytosol_0 | 3.1.3.27 | kb|g.1372.peg.1916 | -
glycerol-3-phosphate acyltransferase (C18:1) | Glycerol-3-phosphate + Octadecenoyl-ACP => ACP + 1-octadec-11-enoyl-sn-glycerol 3-phosphate | cytosol_0 | 2.3.1.15 | (kb|g.1372.peg.185) and (kb|g.1372.peg.1536) | -
1-octadec-7-enoyl-sn-glycerol 3-phosphate O-acyltransferase (n-C18:1) | Octadecenoyl-ACP + 1-octadec-11-enoyl-sn-glycerol 3-phosphate => ACP + 1,2-dioctadec-11-enoyl-sn-glycerol 3-phosphate | cytosol_0 | 2.3.1.51 | kb|g.1372.peg.2780 | -
CDP-diacylglycerol synthetase (n-C18:1) | CTP + 1,2-dioctadec-11-enoyl-sn-glycerol 3-phosphate <=> PPi + CDP-1,2-dioctadec-11-enoylglycerol | cytosol_0 | 2.7.7.41 | kb|g.1372.peg.1026 | -
glycerol-3-phosphate acyltransferase (C14:0) | Glycerol-3-phosphate + Myristoyl-ACP => ACP + 1-tetradecanoyl-sn-glycerol 3-phosphate | cytosol_0 | 2.3.1.15 | (kb|g.1372.peg.185) and (kb|g.1372.peg.1536) | -
Phosphatidylglycerol synthase (n-C12:0) | Glycerol-3-phosphate + CDP-1,2-didodecanoylglycerol <=> CMP + Phosphatidylglycerophosphate didodecanoyl | cytosol_0 | 2.7.8.5 | (kb|g.1372.peg.1987) or (kb|g.1372.peg.2501) | -
phosphatidylglycerol phosphate phosphatase (n-C14:0) | H2O + Phosphatidylglycerophosphate didodecanoyl => Phosphate + H+ + Phosphatidylglycerol didodecanoyl | cytosol_0 | 3.1.3.27 | kb|g.1372.peg.1916 | -
glycerol-3-phosphate acyltransferase (C14:1) | Glycerol-3-phosphate + Tetradecenoyl-ACP => ACP + 1-tetradec-7-enoyl-sn-glycerol 3-phosphate | cytosol_0 | 2.3.1.15 | (kb|g.1372.peg.185) and (kb|g.1372.peg.1536) | -
1-tetradec-7-enoyl-sn-glycerol 3-phosphate O-acyltransferase (n-C14:1) | Tetradecenoyl-ACP + 1-tetradec-7-enoyl-sn-glycerol 3-phosphate => ACP + 1,2-ditetradec-7-enoyl-sn-glycerol 3-phosphate | cytosol_0 | 2.3.1.51 | kb|g.1372.peg.2780 | -
CDP-diacylglycerol synthetase (n-C14:1) | CTP + 1,2-ditetradec-7-enoyl-sn-glycerol 3-phosphate <=> PPi + CDP-1,2-ditetradec-7-enoylglycerol | cytosol_0 | 2.7.7.41 | kb|g.1372.peg.1026 | -
glycerol-3-phosphate acyltransferase (C12:0) | Glycerol-3-phosphate + Dodecanoyl-ACP => ACP + 1-dodecanoyl-sn-glycerol 3-phosphate | cytosol_0 | 2.3.1.15 | (kb|g.1372.peg.185) and (kb|g.1372.peg.1536) | -
1-tetradecanoyl-sn-glycerol 3-phosphate O-acyltransferase (n-C12:0) | Dodecanoyl-ACP + 1-dodecanoyl-sn-glycerol 3-phosphate => ACP + 1,2-didodecanoyl-sn-glycerol 3-phosphate | cytosol_0 | 2.3.1.51 | kb|g.1372.peg.2780 | -
CDP-diacylglycerol synthetase (n-C12:0) | CTP + 1,2-didodecanoyl-sn-glycerol 3-phosphate <=> PPi + CDP-1,2-didodecanoylglycerol | cytosol_0 | 2.7.7.41 | kb|g.1372.peg.1026 | -
Phosphatidylglycerol synthase (n-C16:1) | Glycerol-3-phosphate + CDP-1,2-dihexadec-9-enoylglycerol <=> CMP + Phosphatidylglycerophosphate dihexadec-9-enoyl | cytosol_0 | 2.7.8.5 | (kb|g.1372.peg.1987) or (kb|g.1372.peg.2501) | -
phosphatidylglycerol phosphate phosphatase (n-C16:1) | H2O + Phosphatidylglycerophosphate dihexadec-9-enoyl => Phosphate + H+ + Phosphatidylglycerol dihexadec-9-enoyl | cytosol_0 | 3.1.3.27 | kb|g.1372.peg.1916 | -
palmitoyl-glycerol-3-phosphate O-acyltransferase | Glycerol-3-phosphate + Palmitoyl-CoA => CoA + 1-hexadecanoyl-sn-glycerol 3-phosphate | cytosol_0 | 2.3.1.15 | (kb|g.1372.peg.185) and (kb|g.1372.peg.1536) | -
glycerol-3-phosphate acyltransferase (C16:1) | Glycerol-3-phosphate + Hexadecenoyl-ACP => ACP + 1-hexadec-9-enoyl-sn-glycerol 3-phosphate | cytosol_0 | 2.3.1.15 | (kb|g.1372.peg.185) and (kb|g.1372.peg.1536) | -
1-hexadec-7-enoyl-sn-glycerol 3-phosphate O-acyltransferase (n-C16:1) | Hexadecenoyl-ACP + 1-hexadec-9-enoyl-sn-glycerol 3-phosphate => ACP + 1,2-dihexadec-9-enoyl-sn-glycerol 3-phosphate | cytosol_0 | 2.3.1.51 | kb|g.1372.peg.2780 | -
CDP-diacylglycerol synthetase (n-C16:1) | CTP + 1,2-dihexadec-9-enoyl-sn-glycerol 3-phosphate <=> PPi + CDP-1,2-dihexadec-9-enoylglycerol | cytosol_0 | 2.7.7.41 | kb|g.1372.peg.1026 | -
8-methyl-nonanoyl-ACP:malonyl-[acyl-carrier-protein] C-acyltransferase (decarboxylating) | H+ + Malonyl-acyl-carrierprotein- + 8-methyl-nonanoyl-ACP => CO2 + ACP + 10-methyl-3-oxo-undecanoyl-ACP | cytosol_0 | 2.3.1.0 | (kb|g.1372.peg.1207) and (kb|g.1372.peg.1447) | -
10-methyl-3-oxo-undecanoyl-ACP:NADP+ oxidoreductase | NADPH + H+ + 10-methyl-3-oxo-undecanoyl-ACP <=> NADP + 10-methyl-3-hydroxy-undecanoyl-ACP | cytosol_0 | 1.1.1.0 | (kb|g.1372.peg.1602) or (kb|g.1372.peg.2733) or (kb|g.1372.peg.1263) | -
10-methyl-3-hydroxy-undecanoyl-ACP hydro-lyase | 10-methyl-3-hydroxy-undecanoyl-ACP <=> H2O + 10-methyl-trans-undec-2-enoyl-ACP | cytosol_0 | 4.2.1.0 | kb|g.1372.peg.1312 | -
2-Acetolactate methylmutase | ALCTT <=> 2-Oxo-3-hydroxyisovalerate | cytosol_0 | 5.4.99.3 | kb|g.1372.peg.2451 | -
PPTT | Isopentenyldiphosphate + pendp => PPi + all-trans-Hexaprenyl diphosphate | cytosol_0 | 2.5.1.-, 2.5.1.33 | kb|g.1372.peg.211 | -
trans-hexaprenyltranstransferase | Isopentenyldiphosphate + all-trans-Hexaprenyl diphosphate => PPi + all-trans-Heptaprenyl diphosphate | cytosol_0 | 2.5.1.-, 2.5.1.30 | unknown gene and (kb|g.1372.peg.211) | -
rxn12008 | Isopentenyldiphosphate + all-trans-Heptaprenyl diphosphate => PPi + Farnesylfarnesylgeraniol | cytosol_0 | 2.5.1.- | unknown gene | -
FACOAL160(ISO) | ATP + CoA + H+ + fa6 => PPi + AMP + fa6coa | cytosol_0 | 6.2.1.3 | (kb|g.1372.peg.2130) or (kb|g.1372.peg.1493) or (kb|g.1372.peg.1346) | -
Salicin 6-phosphate glucohydrolase | H2O + Salicin-6P => D-glucose-6-phosphate + Saligenin | cytosol_0 | - | (kb|g.1372.peg.2237) or (kb|g.1372.peg.2744) | -
D-Glucose-6-phosphate ketol-isomerase | D-glucose-6-phosphate <=> D-fructose-6-phosphate | cytosol_0 | 5.3.1.9 | kb|g.1372.peg.148 | -
ATP:D-fructose 6-phosphotransferase | ATP + D-Fructose <=> ADP + D-fructose-6-phosphate | cytosol_0 | 2.7.1.1, 2.7.1.4 | kb|g.1372.peg.1045 | -
Arbutin 6-phosphate glucohydrolase | H2O + Arbutin-6P <=> D-glucose-6-phosphate + Quinol | cytosol_0 | 3.2.1.86 | (kb|g.1372.peg.2237) or (kb|g.1372.peg.2744) | -
6-Phospho-beta-D-glucosyl-(1,4)-D-gluxose glucohydrolase | H2O + cellobiose 6-phoshate => D-Glucose + D-glucose-6-phosphate | cytosol_0 | 3.2.1.86 | (kb|g.1372.peg.2237) or (kb|g.1372.peg.2744) | -
RNA transcription | => RNA transcription | cytosol_0 | - | unknown gene and (kb|g.1372.peg.2371) and ((kb|g.1372.peg.2070) or (kb|g.1372.peg.2356) or (kb|g.1372.peg.2547)) and unknown gene and (kb|g.1372.peg.1722) and unknown gene and ((kb|g.1372.peg.2360) or (kb|g.1372.peg.2213)) and (kb|g.1372.peg.2313) and (kb|g.1372.peg.2510) and (kb|g.1372.peg.1833) and ((kb|g.1372.peg.2660) or (kb|g.1372.peg.2189)) and (kb|g.1372.peg.593) and ((kb|g.1372.peg.525) or (kb|g.1372.peg.998)) | -
FACOAL170(ISO) | ATP + CoA + H+ + fa11 => PPi + AMP + fa11coa | cytosol_0 | 6.2.1.3 | (kb|g.1372.peg.2130) or (kb|g.1372.peg.1493) or (kb|g.1372.peg.1346) | -
Acetyl-CoA:maltose O-acetyltransferase | Acetyl-CoA + Maltose => CoA + Acetyl-maltose | cytosol_0 | 2.3.1.79 | kb|g.1372.peg.1213 | -
L-Lactate dehydrogenase (ubiquinone) | L-Lactate + Ubiquinone-8 => Pyruvate + Ubiquinol-8 | cytosol_0 | 1.1.2.3 | kb|g.1372.peg.227 | -
rxn05938 | CO2 + Acetyl-CoA + H+ + Reducedferredoxin <=> CoA + Pyruvate + Oxidizedferredoxin | cytosol_0 | 1.2.7.1 | kb|g.1372.peg.1463 | -
2-Acetolactate pyruvate-lyase (carboxylating) | TPP + ALCTT <=> Pyruvate + 2-Hydroxyethyl-ThPP | cytosol_0 | 2.2.1.6 | (kb|g.1372.peg.2227) and (kb|g.1372.peg.2752) | -
isochorismate:2-oxoglutarate:cyclodienyltransferase(decarboxylating, | CO2 + Pyruvate + SHCHC => 2-Oxoglutarate + H+ + Isochorismate | cytosol_0 | 2.5.1.64, 4.1.1.71, 4.1.3.- | unknown gene | -
(S)-2-Aceto-2-hydroxybutanoate pyruvate-lyase (carboxylating) | 2-Oxobutyrate + 2-Hydroxyethyl-ThPP <=> TPP + 2-Aceto-2-hydroxybutanoate | cytosol_0 | 2.2.1.6 | (kb|g.1372.peg.2227) and (kb|g.1372.peg.2752) | -
4-methyl-pentanoyl-ACP:malonyl-[acyl-carrier-protein] C-acyltransferase (decarboxylating) | H+ + Malonyl-acyl-carrierprotein- + 4-methyl-pentanoyl-ACP => CO2 + ACP + 6-methyl-3-oxo-heptanoyl-ACP | cytosol_0 | 2.3.1.0 | (kb|g.1372.peg.1207) and (kb|g.1372.peg.1447) | -
6-methyl-3-oxo-heptanoyl-ACP:NADP+ oxidoreductase | NADPH + H+ + 6-methyl-3-oxo-heptanoyl-ACP <=> NADP + 6-methyl-3-hydroxy-heptanoyl-ACP | cytosol_0 | 1.1.1.0 | (kb|g.1372.peg.1602) or (kb|g.1372.peg.2733) or (kb|g.1372.peg.1263) | -
6-methyl-3-hydroxy-heptanoyl-ACP hydro-lyase | 6-methyl-3-hydroxy-heptanoyl-ACP <=> H2O + 6-methyl-trans-hept-2-enoyl-ACP | cytosol_0 | 4.2.1.0 | kb|g.1372.peg.1312 | -
FACOAL140(ISO) | ATP + CoA + H+ + fa1 => PPi + AMP + fa1coa | cytosol_0 | 6.2.1.3 | (kb|g.1372.peg.2130) or (kb|g.1372.peg.1493) or (kb|g.1372.peg.1346) | -
MECDPDH | NADH + H+ + 2-C-methyl-D-erythritol2-4-cyclodiphosphate => H2O + NAD + 1-Hydroxy-2-methyl-2-butenyl 4-diphosphate | cytosol_0 | - | kb|g.1372.peg.1665 | -
guanylate kinase (GMP:dATP) | dATP + GMP <=> GDP + dADP | cytosol_0 | - | kb|g.1372.peg.336 | -
FACOAL150(anteiso) | ATP + CoA + H+ + fa4 => PPi + AMP + fa4coa | cytosol_0 | 6.2.1.3 | (kb|g.1372.peg.2130) or (kb|g.1372.peg.1493) or (kb|g.1372.peg.1346) | -
4-amino-5-hydroxymethyl-2-methylpyrimidine synthetase | H2O + AIR <=> 0.5 O2 + Phosphate + 2 H+ + Glycolaldehyde + Toxopyrimidine | cytosol_0 | - | kb|g.1372.peg.2113 | -
12-methyl-tridecanoyl-ACP:malonyl-[acyl-carrier-protein] C-acyltransferase (decarboxylating) | H+ + Malonyl-acyl-carrierprotein- + 12-methyl-tridecanoyl-ACP => CO2 + ACP + 14-methyl-3-oxo-pentadecanoyl-ACP | cytosol_0 | 2.3.1.0 | (kb|g.1372.peg.1207) and (kb|g.1372.peg.1447) | -
14-methyl-3-oxo-pentadecanoyl-ACP:NADP+ oxidoreductase | NADPH + H+ + 14-methyl-3-oxo-pentadecanoyl-ACP <=> NADP + 14-methyl-3-hydroxy-pentadecanoyl-ACP | cytosol_0 | 1.1.1.0 | (kb|g.1372.peg.1602) or (kb|g.1372.peg.2733) or (kb|g.1372.peg.1263) | -
14-methyl-3-hydroxy-pentadecanoyl-ACP hydro-lyase | 14-methyl-3-hydroxy-pentadecanoyl-ACP <=> H2O + 14-methyl-trans-pentadec-2-enoyl-ACP | cytosol_0 | 4.2.1.0 | kb|g.1372.peg.1312 | -
adenylate kinase (Inorganic triphosphate) | AMP + H+ + Triphosphate <=> ADP + PPi | cytosol_0 | - | kb|g.1372.peg.1465 | -
FACOAL170(anteiso) | ATP + CoA + H+ + fa12 => PPi + AMP + fa12coa | cytosol_0 | 6.2.1.3 | (kb|g.1372.peg.2130) or (kb|g.1372.peg.1493) or (kb|g.1372.peg.1346) | -
10-methyl-undecanoyl-ACP:malonyl-[acyl-carrier-protein] C-acyltransferase (decarboxylating) | H+ + Malonyl-acyl-carrierprotein- + 10-methyl-undecanoyl-ACP => CO2 + ACP + 12-methyl-3-oxo-tridecanoyl-ACP | cytosol_0 | 2.3.1.0 | (kb|g.1372.peg.1207) and (kb|g.1372.peg.1447) | -
12-methyl-3-oxo-tridecanoyl-ACP:NADP+ oxidoreductase | NADPH + H+ + 12-methyl-3-oxo-tridecanoyl-ACP <=> NADP + 12-methyl-3-hydroxy-tridecanoyl-ACP | cytosol_0 | 1.1.1.0 | (kb|g.1372.peg.1602) or (kb|g.1372.peg.2733) or (kb|g.1372.peg.1263) | -
12-methyl-3-hydroxy-tridecanoyl-ACP hydro-lyase | 12-methyl-3-hydroxy-tridecanoyl-ACP <=> H2O + 12-methyl-trans-tridec-2-enoyl-ACP | cytosol_0 | 4.2.1.0 | kb|g.1372.peg.1312 | -
Undecaprenyl-diphospho-N-acetylmuramoyl-(N-acetylglucosamine)- | ATP + NH3 + Undecaprenyl-diphospho-N-acetylmuramoyl-(N-acetylglucosamine)-L-alanyl-D-glutamyl-L-lysyl-D-alanyl-D-alanine => ADP + Phosphate + H+ + Undecaprenyl-diphospho-N-acetylmuramoyl-(N-acetylglucosamine)-L-alanyl-D-glutaminyl-L-lysyl-D-alanyl-D-alanine | cytosol_0 | 6.3.1.2 | kb|g.1372.peg.504 | -
aminopeptidase | H2O + gly-pro-L => Glycine + H+ + L-Proline | cytosol_0 | - | kb|g.1372.peg.1453 | -
aminopeptidase | H2O + Ala-Leu => L-Alanine + L-Leucine | cytosol_0 | 3.4.13.18 | kb|g.1372.peg.1453 | -
fatty-acid--CoA ligase (octadecenoate) | ATP + CoA + H+ + octadecenoate => PPi + AMP + Octadecenoyl-CoA | cytosol_0 | - | (kb|g.1372.peg.2130) or (kb|g.1372.peg.1493) or (kb|g.1372.peg.1346) | -
Glycerone phosphate phosphohydrolase (alkaline optimum) | H2O + Glycerone-phosphate => Phosphate + H+ + Glycerone | cytosol_0 | 3.1.3.1, 3.1.3.2 | kb|g.1372.peg.1056 | -
fumarate reductase | Fumarate + 2-Demethylmenaquinol 8 <=> Succinate + 2-Demethylmenaquinone 8 | cytosol_0 | 1.3.99.1 | (unknown gene and (kb|g.1372.peg.1759)) or (kb|g.1372.peg.1759) or unknown genes and ((kb|g.1372.peg.1323) or (kb|g.1372.peg.921))) | -
fumarate reductase | Fumarate + Menaquinol 8 <=> Succinate + Menaquinone 8 | cytosol_0 | 1.3.99.1 | (unknown gene and (kb|g.1372.peg.1759)) or unknown genes and ((kb|g.1372.peg.1323) or (kb|g.1372.peg.921))) or (kb|g.1372.peg.1759) | -
L-Lactate dehydrogenase (menaquinone) | L-Lactate + Menaquinone 8 => Pyruvate + Menaquinol 8 | cytosol_0 | 1.1.2.3 | kb|g.1372.peg.227 | -
dihydroorotic acid (menaquinone-8) | S-Dihydroorotate + Menaquinone 8 => Orotate + Menaquinol 8 | cytosol_0 | 1.3.3.1 | (kb|g.1372.peg.1379) and (kb|g.1372.peg.1606) | -
S-adenosylmethione:2-demethylmenaquinone methyltransferase | S-Adenosyl-L-methionine + 2-Demethylmenaquinone 8 => S-Adenosyl-homocysteine + H+ + Menaquinone 8 | cytosol_0 | - | unknown gene | -
S-adenosyl-L-methionine:cobalt-factor-II C20-methyltransferase | S-Adenosyl-homocysteine + H+ + Cobalt-precorrin 3 => S-Adenosyl-L-methionine + Cobalt-precorrin 2 | cytosol_0 | 2.1.1.151 | unknown gene | -
sirohydrochlorin cobaltochelatase | Cobalt-precorrin 2 => Co2+ + Precorrin 2 | cytosol_0 | 4.99.1.3 | unknown gene | -
S-adenosylmethione:2-demthylmenaquinone methyltransferase (menaquinone 7) | S-Adenosyl-homocysteine + H+ + Menaquinone 7 => S-Adenosyl-L-methionine + 2dmmq7 | cytosol_0 | - | unknown gene | -
DHNAOT7 | NADH + CO2 + PPi + 2dmmq7 => NAD + 1-4-Dihydroxy-2-naphthoate + all-trans-Heptaprenyl diphosphate | cytosol_0 | - | unknown gene | -
O-Succinylbenzoyl-CoA 1,4-dihydroxy-2-naphthoate-lyase | CoA + 1-4-Dihydroxy-2-naphthoate => Succinylbenzoyl-CoA | cytosol_0 | 4.1.3.36 | unknown gene | -
fatty-acid--CoA ligase (hexadecenoate), peroxisomal | ATP + CoA + H+ + hexadecenoate => PPi + AMP + Hexadecenoyl-CoA | cytosol_0 | - | (kb|g.1372.peg.2130) or (kb|g.1372.peg.1493) or (kb|g.1372.peg.1346) | -
(S)-2-methylbutanoyl-CoA:oxygen 2,3-oxidoreductase | O2 + 2 2-Methylbutyryl-CoA => 2 H2O + 2 Tiglyl-CoA | cytosol_0 | 1.3.99.2 | kb|g.1372.peg.658 | -
rxn04132 | H2O + 5-Hydroxyisourate => CO2 + (R)-Allantoin | cytosol_0 | - | unknown gene | -
rxn04133 | H2O + 5-Hydroxyisourate => CO2 + Allantoin | cytosol_0 | - | unknown gene | -
2-octaprenylphenol hydroxylase | O2 + 2 2-Octaprenylphenol => 2 2-Octaprenyl-6-hydroxyphenol | cytosol_0 | - | unknown gene | -
2-octaprenyl-6-methoxyphenol hydroxylase | O2 + 2-Octaprenyl-6-methoxyphenol => H2O + 2-Octaprenyl-6-methoxy-1,4-benzoquinone | cytosol_0 | - | unknown gene | -
Adenosine 3',5'-bisphosphate 3'(2')-phosphohydrolase | H2O + Adenosine 3-5-bisphosphate => Phosphate + AMP + H+ | cytosol_0 | 3.1.3.7 | unknown gene | -
TECA4S | H2O + 30 UDP-glucose + 30 UDP-N-acetyl-D-galactosamine => 30 UDP + 30 UMP + tcam | cytosol_0 | - | unknown gene | -
CDP-glycerol:poly(glycerophosphate) glycerophosphotransferase | 45 CDPglycerol + N-Acetyl-beta-D-mannosaminyl-1,4-N-acetyl-D- glucosaminyldiphosphoundecaprenol => 45 CMP + Prenol-45n teichoic acid | cytosol_0 | 2.7.8.12 | unknown gene | -
Poly(glycerol-phosphate) alpha-glucosyltransferase | 45 UDP-glucose + Prenol-45n teichoic acid => 45 UDP + Prenol-45n teichoic acid-glucose substituted | cytosol_0 | 2.4.1.52 | unknown gene | -
D-alanine-poly(phosphoribitol) ligase | 45 ATP + 45 D-Alanine + Prenol-45n teichoic acid => 45 PPi + 45 AMP + Prenol-45n teichoic acid-alanine substituted | cytosol_0 | 6.1.1.13 | unknown gene | -
cob(II)yrinic acid a,c-diamide reductase | NAD + H+ + 2 Cob(I)yrinate diamide => NADH + 2 Cob(II)yrinate diamide | cytosol_0 | - | unknown gene | -
cysteine synthase (Thiosulfate) | H2S2O3 + O-Acetyl-L-serine + trdrd => Acetate + Sulfite + L-Cysteine + trdox | cytosol_0 | 2.5.1.47, 2.5.1.49 | (kb|g.1372.peg.1507) or (kb|g.1372.peg.1582) | -
peptide-methionine:thioredoxin-disulfide S-oxidoreductase | H2O + trdox + Peptide-L-methionine <=> trdrd + Peptide-L-methionine (R)-S-oxide | cytosol_0 | 1.8.4.12 | kb|g.1372.peg.64 | -
hydrogen peroxide reductase (thioredoxin) | H2O2 + trdrd => 2 H2O + trdox | cytosol_0 | 1.11.1.- | kb|g.1372.peg.2430 | -
glycogen synthase (ADPGlc) | ADPglucose + glycogen(n-1) <=> ADP + Glycogen | cytosol_0 | 2.4.1.21 | kb|g.1372.peg.2020 | -
cpd00155 phosphorylase | Phosphate + H+ + Glycogen <=> Glucose-1-phosphate + glycogen(n-1) | cytosol_0 | - | (kb|g.1372.peg.935) or (kb|g.1372.peg.1423) | -
Acetyl-CoA:carbon-dioxide ligase (ADP-forming) | Acetyl-CoA + Carboxybiotin-carboxyl-carrier protein => Malonyl-CoA + Holo-[carboxylase] | cytosol_0 | 6.4.1.2 | (kb|g.1372.peg.1266) and (kb|g.1372.peg.1072) | -
biotin-carboxyl-carrier-protein:carbon-dioxide ligase (ADP-forming) | ATP + H2CO3 + Holo-[carboxylase] <=> ADP + Phosphate + H+ + Carboxybiotin-carboxyl-carrier protein | cytosol_0 | 6.3.4.14 | unknown genes and (kb|g.1372.peg.1019) and ((kb|g.1372.peg.1019) or (kb|g.1372.peg.1025)) | -